Phenylalanine metabolism in Saccharomyces cerevisiae S288C
Subsystem of Model Exported from COBRA Toolbox (hongzhonglu/yeast_GEM_multi_omics_analysis), a genome-scale metabolic model of Saccharomyces cerevisiae S288C. It holds 5 reactions and 8 genes.

1. aldehyde dehydrogenase (2-phenylethanol, NAD) (r_0169)
   H+ + NADH + phenylacetaldehyde => 2-phenylethanol + NAD  (cytoplasm)
   Genes: ADH5 or SFA1 or ADH1

2. aldehyde dehydrogenase (2-phenylethanol, NADP) (r_0171)
   H+ + NADPH + phenylacetaldehyde => 2-phenylethanol + NADP(+)  (cytoplasm)
   Genes: ADH7 or ADH6

3. aldehyde dehydrogenase (phenylacetaldehyde, NAD) (r_0185)
   H2O + NAD + phenylacetaldehyde => 2 H+ + NADH + phenylacetic acid  (cytoplasm)
   Genes: ALD3 or ALD2

4. 2-phenylacetamide amidohydrolase (r_4227)
   H2O + 2-Phenylacetamide <=> ammonium + phenylacetic acid  (cytoplasm)
   Genes: AMD2
   Note: added after new annotation (PR #142)

5. R06790 (r_4568)
   H+ + phenylacetic acid => 4-hydroxyphenyl acetate  (cytoplasm)
   Note: metabolites observed in metabolomics data (PR #156) | MetaNetX ID curated (PR #220)

Genes: ADH5, SFA1, ADH1, ADH7, ADH6, ALD3, ALD2, AMD2